One subsystem of . (ModelSEED/MicrobiomeNotebooks), a genome-scale metabolic model of Marvinbryantia formatexigens DSM 14469: 6 reactions and 6 genes.
The model file names no subsystems; reactions are grouped by the subsystem or pathway that their identifiers have in BiGG, VMH, KEGG or MetaCyc, so a group may be only a fragment of its pathway.

- Glucose-1-phosphate + TTP -> PPi + dTDPglucose in the cytosol. dTTP:alpha-D-glucose-1-phosphate thymidylyltransferase (EC 2.7.7.24), encoded by GEHMID_03900.
- dTDPglucose -> H2O + dTDP-4-oxo-6-deoxy-D-glucose in the cytosol. dTDPglucose 4,6-hydro-lyase (EC 4.2.1.46), encoded by GEHMID_03905 or GEHMID_18910.
- dTDP-4-oxo-6-deoxy-D-glucose <-> dTDP-4-oxo-L-rhamnose in the cytosol. dTDP-4-dehydro-6-deoxy-D-glucose 3,5-epimerase (EC 5.1.3.13), encoded by GEHMID_03895.
- NADP + dTDP-rhamnose <-> NADPH + H+ + dTDP-4-oxo-L-rhamnose in the cytosol. dTDP-6-deoxy-L-mannose:NADP+ 4-oxidoreductase (EC 1.1.1.133), encoded by GEHMID_03910.
- ATP + D-Glucose <-> ADP + H+ + D-glucose-6-phosphate in the cytosol. ATP:D-glucose 6-phosphotransferase (EC 2.7.1.1, 2.7.1.2), encoded by GEHMID_15685.
- D-glucose-6-phosphate -> Inositol 3-phosphate in the cytosol. 1D-myo-inositol-3-phosphate lyase (isomerizing) (EC 5.5.1.4), no gene assigned.

Genes: GEHMID_03895, GEHMID_03905, GEHMID_18910, GEHMID_03900, GEHMID_15685, GEHMID_03910

Subsystem: Streptomycin biosynthesis